One subsystem of AGORA2 Escherichia coli 2860650, a genome-scale metabolic model of Escherichia coli 2860650, version 2.01: 37 reactions and 40 genes.

1. 2-Aryl-2-methylmalonate carboxy-lyase
   2-Aryl-2-methylmalonate + proton ⇌ 2-Arylpropionate + Carbon dioxide  (cytosol)
   Genes: EC2860650_RS14775 or WP_001283499.1

2. alcophosphamide:NAD+ oxidoreductase
   Aldophosphamide + proton + Nicotinamide adenine dinucleotide - reduced ⇌ Alcophosphamide + Nicotinamide adenine dinucleotide  (cytosol)
   Genes: EC2860650_RS25595 or WP_000737335.1 or EC2860650_RS03465 or EC2860650_RS21675 or EC2860650_RS10590 or EC2860650_RS09040

3. 2-carboxybenzaldehyde dehydrogenase
   Water + Nicotinamide adenine dinucleotide + o-Formylbenzoic acid ⇌ 2 proton + Nicotinamide adenine dinucleotide - reduced + Phthalate  (cytosol)
   Genes: EC2860650_RS20965 or WP_001289162.1 or WP_000799956.1

4. Cyclohexylamine:oxygen oxidoreductase (deaminating)
   Cyclohexylamine + Water + O2 → Cyclohexanone + Hydrogen peroxide + Ammonium  (cytosol)
   Genes: WP_001094514.1 or EC2860650_RS15790

5. (1-Hydroxycyclohexan-1-yl)acetyl-CoA cyclohexanone-lyase
   (1-Hydroxycyclohexan-1-yl)acetyl-CoA ⇌ Acetyl-CoA + Cyclohexanone + proton  (cytosol)
   Genes: WP_001013499.1 or EC2860650_RS03590

6. cyclic-imide amidohydrolase (decyclicizing)
   Water + 2,5-Pyrroledione ⇌ proton + Maleamate  (cytosol)
   Genes: WP_001399319.1

7. cis-3-Chloro-2-propene-1-ol:NAD+ oxidoreductase
   cis-3-Chloro-2-propene-1-ol + Nicotinamide adenine dinucleotide ⇌ cis-3-Chloroallyl aldehyde + proton + Nicotinamide adenine dinucleotide - reduced  (cytosol)
   Genes: WP_000737335.1 or EC2860650_RS21675 or EC2860650_RS03465 or EC2860650_RS10590 or EC2860650_RS25595 or EC2860650_RS09040

8. Cephalosporin-C acetylhdrolase
   Cephalosporin C + Water ⇌ Acetate + Deacetylcephalosporin C + proton  (cytosol)
   Genes: WP_001355828.1

9. Malonyl-CoA:3,4-dichloroaniline N-malonyltransferase
   3,4-Dichloroaniline + Malonyl-CoA ⇌ N-(3,4-Dichlorophenyl)-malonamate + Coenzyme A  (cytosol)
   Genes: WP_000187897.1 or EC2860650_RS10515

10. Dichloromethane chloride-lyase (chloride-hydrolysing)
   Dichloromethane + Water ⇌ 2 Hydrochloric Acid + formaldehyde  (cytosol)
   Genes: EC2860650_RS19090 or EC2860650_RS22930 or WP_000281680.1

11. formaldehyde:NAD+ oxidoreductase (mycothiol-formylating)
   formaldehyde + Mycothiol + Nicotinamide adenine dinucleotide ⇌ proton + Nicotinamide adenine dinucleotide - reduced + S-Formylmycothiol  (cytosol)
   Genes: WP_001289162.1 or WP_000799956.1 or EC2860650_RS20965

12. 5,6-dihydro-5-fluorouracil amidohydrolase
   5,6-Dihydro-5-fluorouracil + Water ⇌ alpha-Fluoro-beta-ureidopropionic acid + proton  (cytosol)
   Genes: EC2860650_RS24845

13. 5-deoxy-5-fluorocytidine aminohydrolase
   5-Deoxy-5-fluorocytidine + Water + proton ⇌ 5-Deoxy-5-fluorouridine + Ammonium  (cytosol)
   Genes: EC2860650_RS04490

14. N-Formimino-L-aspartate iminohydrolase
   Water + N-Formimino-L-aspartate ⇌ N-Formyl-L-aspartate + Ammonium  (cytosol)
   Genes: EC2860650_RS04425

15. ATP:5-fluorodeoxyuridine 5-phosphotransferase
   5-Fluorodeoxyuridine + ATP ⇌ 5-Fluorodeoxyuridine monophosphate + ADP  (cytosol)
   Genes: WP_001173673.1

16. ATP:5-fluorouridine 5-phosphotransferase
   5-Fluorouridine + ATP ⇌ 5-Fluorouridine monophosphate + ADP  (cytosol)
   Genes: WP_000808376.1 or EC2860650_RS17260

17. 5-fluorouridine monophosphate:diphosphate phospho-alpha-D-ribosyl-transferase
   5-Fluorouracil + proton + 5-Phospho-alpha-D-ribose 1-diphosphate ⇌ 5-Fluorouridine monophosphate + Diphosphate  (cytosol)
   Genes: EC2860650_RS14525 or WP_000334220.1

18. ATP:guanidinoethyyl-methyl-phosphate phosphotransferase
   ATP + Guanidinoethyl methyl phosphate ⇌ ADP + proton + N-Phosphoguanidinoethyl methyl phosphate  (cytosol)
   Genes: WP_000529576.1 or EC2860650_RS15400

19. 4-Hydroxybenzoylformate carboxy-lyase
   4-Hydroxybenzoylformate + proton ⇌ 4-Hydroxybenzaldehyde (iJN746) + Carbon dioxide  (cytosol)
   Genes: EC2860650_RS10305

20. Trichloroethanol:NAD+ Oxidoreductase, EC 1.1.1.1
   Chloral Hydrate + proton + Nicotinamide adenine dinucleotide - reduced → Trichloroethanol + Water + Nicotinamide adenine dinucleotide  (cytosol)
   Genes: EC2860650_RS21675 or WP_000737335.1 or EC2860650_RS10590 or EC2860650_RS03465 or EC2860650_RS25595 or EC2860650_RS09040

21. 4-Hydroxymethylsalicylaldehyde: NAD+ Oxidoreductase
   2-Hydroxy-4-hydroxymethyl-benzaldehyde + Water + Nicotinamide adenine dinucleotide ⇌ 4-Hydroxymethylsalicylate + 2 proton + Nicotinamide adenine dinucleotide - reduced  (cytosol)
   Genes: EC2860650_RS20965 or WP_000799956.1 or WP_001289162.1

22. 1-Hydroxy-2-naphthaldehyde: NAD+ Oxidoreductase
   1-Hydroxy-2-naphthaldehyde + Water + Nicotinamide adenine dinucleotide ⇌ 1-Hydroxy-2-naphthoate + 2 proton + Nicotinamide adenine dinucleotide - reduced  (cytosol)
   Genes: WP_001289162.1 or WP_000799956.1 or EC2860650_RS20965

23. 2-hydroxy-6-oxocyclohexane-1-carbonyl-CoA hydrolase (decyclizing)
   6-Oxo-2-hydroxycyclohexane-1-carboxyl-CoA + Water ⇌ 3-Hydroxypimelyl-CoA + proton  (cytosol)
   Genes: EC2860650_RS03605 or EC2860650_RS13765

24. 4-hydroxy-5-phenyltetrahydro-1,3-oxazin-2-one:NAD+ oxidoreductase
   4-Hydroxy-5-phenyltetrahydro-1,3-oxazin-2-one + Nicotinamide adenine dinucleotide ⇌ 5-Phenyl-1,3-oxazinane-2,4-dione + proton + Nicotinamide adenine dinucleotide - reduced  (cytosol)
   Genes: EC2860650_RS25595 or WP_000737335.1 or EC2860650_RS03465 or EC2860650_RS21675 or EC2860650_RS10590 or EC2860650_RS09040

25. 3-Isopropylbut-3-enoyl-CoA thioesterase
   3-Isopropylbut-3-enoyl-CoA + Water ⇌ 3-Isopropylbut-3-enoic acid + Coenzyme A + 2 proton  (cytosol)
   Genes: EC2860650_RS13765 or EC2860650_RS03605

26. 2-Ketocyclohexane-1-carboxyl-CoA Hydrolase
   2-Oxocyclohexane-1-carbonyl-CoA + Water ⇌ 2 proton + Pimeloyl-CoA  (cytosol)
   Genes: EC2860650_RS03605 or EC2860650_RS13765

27. ATP:5-methyldeoxycytidine-5-phosphate phosphotransferase
   ATP + Deoxy-5-methylcytidylate ⇌ 5-Methyldeoxycytidine diphosphate + ADP  (cytosol)
   Genes: WP_000224573.1

28. 3-Methylsalicylaldehyde: NAD+ Oxidoreductase
   Water + 2-Hydroxy-3-methylbenzaldehyde + Nicotinamide adenine dinucleotide ⇌ 3-Methylsalicylate + 2 proton + Nicotinamide adenine dinucleotide - reduced  (cytosol)
   Genes: WP_001289162.1 or WP_000799956.1 or EC2860650_RS20965

29. 1-Naphthaldehyde: NAD+ Oxidoreductase
   1-Naphthaldehyde + Water + Nicotinamide adenine dinucleotide ⇌ alpha-Naphthoic acid + 2 proton + Nicotinamide adenine dinucleotide - reduced  (cytosol)
   Genes: EC2860650_RS20965 or WP_000799956.1 or WP_001289162.1

30. 2-Naphthaldehyde: NAD+ Oxidoreductase
   2-Naphthaldehyde + Water + Nicotinamide adenine dinucleotide ⇌ beta-Naphthoic acid + 2 proton + Nicotinamide adenine dinucleotide - reduced  (cytosol)
   Genes: WP_001289162.1 or WP_000799956.1 or EC2860650_RS20965

31. Penicillin hydrolase
   Water + Penicillin ⇌ proton + Penicilloic acid  (cytosol)
   Genes: EC2860650_RS24845

32. Pentanamide amidohydrolase
   Water + Pentanamide ⇌ Valeric Acid + Ammonium  (cytosol)
   Genes: WP_001398777.1

33. Penicillin G Hydrolase
   Water + Penicillin G → Benzylpenicilloic acid + proton  (cytosol)
   Genes: EC2860650_RS24845

34. 2-phenyl-1,3-propanediol monocarbamate:NAD+ oxidoreductase
   2-Phenyl-1,3-propanediol monocarbamate + Nicotinamide adenine dinucleotide ⇌ 3-Carbamoyl-2-phenylpropionaldehyde + proton + Nicotinamide adenine dinucleotide - reduced  (cytosol)
   Genes: EC2860650_RS25595 or WP_000737335.1 or EC2860650_RS03465 or EC2860650_RS21675 or EC2860650_RS10590 or EC2860650_RS09040

35. trans-3-Chloro-2-propene-1-ol:NAD+ oxidoreductase
   Nicotinamide adenine dinucleotide + trans-3-Chloro-2-propene-1-ol ⇌ proton + Nicotinamide adenine dinucleotide - reduced + trans-3-Chloroallyl aldehyde  (cytosol)
   Genes: EC2860650_RS09040 or EC2860650_RS25595 or WP_000737335.1 or EC2860650_RS21675 or EC2860650_RS03465 or EC2860650_RS10590

36. 6-thioinosine 5-monophosphate:NAD+ oxidoreductase
   6-Thioinosine 5-monophosphate + Water + Nicotinamide adenine dinucleotide ⇌ 6-Thioxanthine 5-monophosphate + proton + Nicotinamide adenine dinucleotide - reduced  (cytosol)
   Genes: WP_001299507.1

37. ATP:viomycin O-phosphotransferase
   ATP + Viomycin ⇌ ADP + proton + O-Phosphoviomycin  (cytosol)
   Genes: EC2860650_RS24280 or WP_000002907.1

Subsystem: Xenobiotics metabolism